Organism: Homo sapiens
Category: Metabolic

Description:
A triglyceride (TG, triacylglycerol, TAG, or triacylglyceride) is an ester derived from glycerol and three fatty acids. Triglycerides are the main constituents of body fat in humans and other animals, as well as vegetable fat. They are also present in the blood to enable the bidirectional transference of adipose fat and blood glucose from the liver, and are a major component of human skin oils. (Wikipedia) De novo biosynthesis of triglycerides is also known as the phosphatidic acid pathway, and it is mainly associated with the liver and adipose tissue. All membrane-localized enzymes are coloured dark green in the image. First, dihydroxyacetone phosphate (or glycerone phosphate) from glycolysis is used by the cytosolic enzyme glycerol-3-phosphate dehydrogenase [NAD(+)] to synthesize sn-glycerol 3-phosphate. Second, the mitochondrial outer membrane enzyme glycerol-3-phosphate acyltransferase esterifies an acyl-group to the sn-1 position of sn-glycerol 3-phosphate to form 1-acyl-sn-glycerol 3-phosphate (lysophosphatidic acid or LPA). The next three steps are localized to the endoplasmic reticulum membrane. The enzyme 1-acyl-sn-glycerol-3-phosphate acyltransferase converts LPA into phosphatidic acid (1,2-diacyl-sn-glycerol 3-phosphate) by esterifying an acyl-group to the sn-2 position of the glycerol backbone. Next, magnesium-dependent phosphatidate phosphatase catalyzes the conversion of phosphatidic acid into diacylglycerol. Last, the enzyme diacylglycerol O-acyltransferase synthesizes triacylglycerol from diacylglycerol and a fatty acyl-CoA.

Steps:
1. NADH + Dihydroxyacetone phosphate + Hydrogen Ion => NAD + Glycerol 3-phosphate; catalyst: Glycerol-3-phosphate dehydrogenase [NAD(+)], cytoplasmic (GPD1)
2. Dihomo-gamma-Linolenoyl-CoA + Glycerol 3-phosphate => Coenzyme A + LPA(20:3(8Z,11Z,14Z)/0:0); catalyst: Glycerol-3-phosphate acyltransferase 1, mitochondrial (GPAM)
3. Oleoyl-CoA + LPA(20:3(8Z,11Z,14Z)/0:0) => Coenzyme A + PA(20:3(8Z,11Z,14Z)/18:1(9Z)); catalyst: 1-acyl-sn-glycerol-3-phosphate acyltransferase alpha (AGPAT1)
4. Water + PA(20:3(8Z,11Z,14Z)/18:1(9Z)) => DG(20:3(8Z,11Z,14Z)/18:1(9Z)/0:0) + Phosphate; catalyst: Phosphatidate phosphatase LPIN1 (LPIN1)
5. DG(20:3(8Z,11Z,14Z)/18:1(9Z)/0:0) + Docosadienoyl-CoA => Coenzyme A + TG(20:3(8Z,11Z,14Z)/18:1(9Z)/22:2(13Z,16Z)); catalyst: Diacylglycerol O-acyltransferase 1 (DGAT1)

Linked pathways:
Glycolysis via Dihydroxyacetone phosphate

Proteins:
Glycerol-3-phosphate acyltransferase 1, mitochondrial (GPAM, Q9HCL2); Glycerol-3-phosphate dehydrogenase [NAD(+)], cytoplasmic (GPD1, P21695); 1-acyl-sn-glycerol-3-phosphate acyltransferase alpha (AGPAT1, Q99943); Diacylglycerol O-acyltransferase 1 (DGAT1, O75907); Phosphatidate phosphatase LPIN1 (LPIN1, Q14693)

Metabolites:
Coenzyme A; DG(20:3(8Z,11Z,14Z)/18:1(9Z)/0:0); Dihomo-gamma-Linolenoyl-CoA; Dihydroxyacetone phosphate; Docosadienoyl-CoA; Glycerol 3-phosphate; Hydrogen Ion; LPA(20:3(8Z,11Z,14Z)/0:0); NAD; NADH; Oleoyl-CoA; PA(20:3(8Z,11Z,14Z)/18:1(9Z)); Phosphate; TG(20:3(8Z,11Z,14Z)/18:1(9Z)/22:2(13Z,16Z)); Water

References:
PMID 18238778, PMID 21873652, PMID 16214399, PMID 8944226, PMID 24549054, PMID 7772607, PMID 14702039, PMID 17974005

Pathway: De Novo Triacylglycerol Biosynthesis TG(20:3(8Z,11Z,14Z)/18:1(9Z)/22:2(13Z,16Z)) (SMP0035027, PW035929)